One subsystem of Path2Models BMID000000142161, a genome-scale metabolic model of Enterobacter cloacae subsp. cloacae NCTC 9394: 1 reaction and 1 gene.
The model assigns no subsystems; reactions are grouped by the KEGG pathway of their KEGG reaction, so a group may be only a fragment of its pathway. Arrows are two-way because the pipeline did not curate directions.

reaction | equation | compartment | EC | gene rule | PMID
R05440 | H(+) + NADH(2-) + ethylbenzene + dioxygen ⇌ cis-1,2-dihydro-3-ethylcatechol + NAD(+) | intracellular | 1.14.12.- | ENC_31880 | -

Subsystem: Ethylbenzene degradation